A KEGG organism pathway
Organism: Shinella sp. XGS7 (Prokaryotes > Bacteria > Alphaproteobacteria > Shinella)
Derived from the reference map by orthology, which does not show that the pathway is active here.
Only part of this genome's gene assignments is listed here.

## Reactions
  L-Methionine => S-Adenosyl-L-methionine. Orthophosphate + Diphosphate + S-Adenosyl-L-methionine <=> ATP + L-Methionine + H2O (R00177, EC 2.5.1.6). Catalysed by S-adenosylmethionine synthetase: metK (LHJ69_08400).
  3-Dehydroshikimate => 3,5-Dehydroshikimate. 3-Dehydroshikimate + NADP+ <=> 3,5-Dehydroshikimate + NADPH + H+ (R12885, EC 1.1.1.25). Catalysed by shikimate dehydrogenase: aroE (LHJ69_09730).

Name of this pathway: Biosynthesis of various plant secondary metabolites - Shinella sp. XGS7
KEGG pathway shin00999
Class: Metabolism > Biosynthesis of other secondary metabolites
